Pathway: Folate transport and metabolism - Actinomyces sp. 432
KEGG pathway actz04981
Organism: Actinomyces sp. 432 (Prokaryotes > Bacteria > Actinomycetota > Actinomyces)
Projected from a reference pathway through KEGG orthologs, so not all of it need apply to this organism.
Only part of this genome's gene assignments is listed here.
Class: Organismal Systems > Digestive system

## Genes
  CWT12_03225: glycine hydroxymethyltransferase [K00600; EC 2.1.2.1]
